A KEGG organism pathway
Organism: Rhodococcus sp. RCBS9 (Prokaryotes > Bacteria > Actinomycetota > Rhodococcus)
Genes are placed on KEGG's reference pathway by orthology. The organism may not use every step.
Only part of this genome's gene assignments is listed here.

Reaction sequence 1 (genes listed for only part of it)
(1) Phosphoenolpyruvate + D-Erythrose 4-phosphate => 2-Dehydro-3-deoxy-D-arabino-heptonate 7-phosphate. Reaction R01826.
(2) 2-Dehydro-3-deoxy-D-arabino-heptonate 7-phosphate => 3-Dehydroquinate. 2-Dehydro-3-deoxy-D-arabino-heptonate 7-phosphate <=> 3-Dehydroquinate + Orthophosphate (R03083, EC 4.2.3.4). Catalysed by 3-dehydroquinate synthase: aroB (P0M12_26665).
(3) 3-Dehydroquinate <=> 3-Dehydroshikimate. 3-Dehydroquinate <=> 3-Dehydroshikimate + H2O (R03084, EC 4.2.1.10). Catalysed by 3-dehydroquinate dehydratase II: aroQ (P0M12_00985), aroQ (P0M12_26670).
(4) 3-Dehydroshikimate <=> Shikimate. Reaction R02413.
(5) Shikimate => Shikimate 3-phosphate. Reaction R02412.
(6) Shikimate 3-phosphate <=> 5-O-(1-Carboxyvinyl)-3-phosphoshikimate. Phosphoenolpyruvate + Shikimate 3-phosphate <=> Orthophosphate + 5-O-(1-Carboxyvinyl)-3-phosphoshikimate (R03460, EC 2.5.1.19). Catalysed by 3-phosphoshikimate 1-carboxyvinyltransferase: aroA (P0M12_23175).
(7) 5-O-(1-Carboxyvinyl)-3-phosphoshikimate => Chorismate. 5-O-(1-Carboxyvinyl)-3-phosphoshikimate <=> Chorismate + Orthophosphate (R01714, EC 4.2.3.5). Catalysed by chorismate synthase: aroC (P0M12_26655).

Further reactions
* Indoleglycerol phosphate <=> L-Tryptophan. L-Serine + Indoleglycerol phosphate <=> L-Tryptophan + D-Glyceraldehyde 3-phosphate + H2O (R02722, EC 4.2.1.20). Catalysed by tryptophan synthase alpha chain: trpA (P0M12_28425).
* Prephenate => Phenylpyruvate. Prephenate <=> Phenylpyruvate + H2O + CO2 (R01373, EC 4.2.1.51). Catalysed by prephenate dehydratase: pheA (P0M12_13075).
* L-Arogenate => L-Phenylalanine. L-Arogenate <=> L-Phenylalanine + H2O + CO2 (R00691, EC 4.2.1.51). Catalysed by prephenate dehydratase: pheA.
* Indoleglycerol phosphate <=> Indole. Indoleglycerol phosphate <=> Indole + D-Glyceraldehyde 3-phosphate (R02340, EC 4.2.1.20). Catalysed by tryptophan synthase alpha chain: trpA.
* Indole => L-Tryptophan. L-Serine + Indole <=> L-Tryptophan + H2O (R00674, EC 4.2.1.20). Catalysed by tryptophan synthase alpha chain: trpA.

Name of this pathway: Phenylalanine, tyrosine and tryptophan biosynthesis - Rhodococcus sp. RCBS9
KEGG pathway rhrc00400
Class: Metabolism > Amino acid metabolism

Modules complete in this genome
* Shikimate pathway, phosphoenolpyruvate + erythrose-4P => chorismate (M00022)
